Lactobacillus rhamnosus strain Lrh19 (Tjmoutinho/Lactobacillus): Glycerophospholipid metabolism
Organism: Lacticaseibacillus rhamnosus
10 reactions and 9 genes.
The model file names no subsystems; reactions are grouped by the subsystem or pathway that their identifiers have in BiGG, VMH, KEGG or MetaCyc, so a group may be only a fragment of its pathway.

reaction | equation | compartment | EC | gene rule | PMID
sn-Glycero-3-phosphocholine glycerophosphohydrolase | H2O + Glycerophosphocholine -> H+ + Glycerol-3-phosphate + Choline | cytosol | 3.1.4.2, 3.1.4.46 | 47715_._146_._peg_._1671 or 47715_._146_._peg_._2432 or 47715_._146_._peg_._84 | -
sn-Glycerol-3-phosphate:NADP+ 2-oxidoreductase | NADP + Glycerol-3-phosphate <-> NADPH + H+ + Glycerone-phosphate | cytosol | 1.1.1.94 | 47715_._146_._peg_._1122 or 47715_._146_._peg_._1122 | -
sn-Glycerol-3-phosphate:NAD+ 2-oxidoreductase | NAD + Glycerol-3-phosphate <-> NADH + H+ + Glycerone-phosphate | cytosol | 1.1.1.8, 1.1.1.94 | 47715_._146_._peg_._1122 or 47715_._146_._peg_._1122 | -
Acyl-CoA:glycerone-phosphate O-acyltransferase | Glycerone-phosphate + Acyl-CoA <-> CoA + Acylglycerone phosphate | cytosol | 2.3.1.42 | 47715_._146_._peg_._1529 | -
sn-Glycerol-3-phosphate:(acceptor) 2-oxidoreductase | FAD + H+ + Glycerol-3-phosphate <-> Glycerone-phosphate + FADH2 | cytosol | 1.1.5.3, 1.1.99.5 | 47715_._146_._peg_._1972 | -
sn-Glycero-3-phosphoethanolamine glycerophosphohydrolase | H2O + Glycerophosphoethanolamine <-> H+ + Glycerol-3-phosphate + Aminoethanol | cytosol | 3.1.4.2, 3.1.4.46 | 47715_._146_._peg_._1671 or 47715_._146_._peg_._2432 or 47715_._146_._peg_._84 | -
CTP:sn-glycerol-3-phosphate cytidylyltransferase | CTP + Glycerol-3-phosphate -> PPi + CDPglycerol | cytosol | 2.7.7.39 | - | -
ethanolamine ammonia-lyase (acetaldehyde-forming) | Aminoethanol <-> NH3 + Acetaldehyde | cytosol | 4.3.1.7 | 47715_._146_._peg_._1225 | -
ATP:choline phosphotransferase | ATP + Choline <-> ADP + H+ + Phosphocholine | cytosol | 2.7.1.32 | 47715_._146_._peg_._2258 | -
CTP:ethanolamine-phosphate cytidylyltransferase | CTP + Phosphoethanolamine <-> PPi + CDPethanolamine | cytosol | 2.7.7.14 | 47715_._146_._peg_._1892 | -

Genes: 47715_._146_._peg_._1225, 47715_._146_._peg_._1122, 47715_._146_._peg_._1671, 47715_._146_._peg_._2432, 47715_._146_._peg_._84, 47715_._146_._peg_._1892, 47715_._146_._peg_._2258, 47715_._146_._peg_._1529, 47715_._146_._peg_._1972